# DNA replication - Streptococcus pneumoniae P1031 (serotype 1)
KEGG pathway spp03030
Organism: Streptococcus pneumoniae P1031 (serotype 1) (Prokaryotes > Bacteria > Bacilli > Streptococcus)
Derived from the reference map by orthology, which does not show that the pathway is active here.
Class: Genetic Information Processing > Replication and repair

Genes:
SPP_0999: DNA polymerase III subunit epsilon [K02342; EC 2.7.7.7]
SPP_0903: DNA polymerase III subunit alpha [K02337; EC 2.7.7.7]
polC (SPP_0323): DNA polymerase III, alpha subunit, Gram-positive type [K03763; EC 2.7.7.7]
SPP_0873: DNA polymerase III subunit gamma/tau [K02343; EC 2.7.7.7]
SPP_0942: DNA polymerase III subunit delta [K02341; EC 2.7.7.7]
holA (SPP_0774): DNA polymerase III, delta subunit [K02340; EC 2.7.7.7]
dnaN (SPP_0002): DNA polymerase III, beta subunit [K02338; EC 2.7.7.7]
dnaB (SPP_2256): replicative DNA helicase [K02314; EC 5.6.2.3]
dnaG (SPP_1078): DNA primase [K02316; EC 2.7.7.101]
SPP_1937: single-strand binding protein family [K03111]
SPP_1563: single-stranded DNA-binding protein (SSB) (Helix-destabilizingprotein) [K03111]
SPP_1200: ribonuclease HII (RNase HII) [K03470; EC 3.1.26.4]
rnhC (SPP_0435): ribonuclease hiii [K03471; EC 3.1.26.4]
SPP_0095: DNA polymerase I (POL I) [K02335; EC 2.7.7.7]
ligA (SPP_1122): DNA ligase, NAD-dependent [K01972; EC 6.5.1.2]
